Pyrimidine metabolism in Candidatus Sysuimicrobiota bacterium CSP1-3
Subsystem of 1640515.0 (lanl/friendlyNets), a genome-scale metabolic model of Candidatus Sysuimicrobiota bacterium CSP1-3. It holds 41 reactions and 23 genes.
The model file names no subsystems; reactions are grouped by the subsystem or pathway that their identifiers have in BiGG, VMH, KEGG or MetaCyc, so a group may be only a fragment of its pathway.

- ATP + CMP + H+ <=> ADP + CDP in the cytosol. ATP:CMP phosphotransferase (EC 2.7.4.14, 2.7.4.25), encoded by KRT77294.1.
- ATP + CDP <=> ADP + CTP in the cytosol. ATP:CDP phosphotransferase (EC 2.7.4.6), encoded by KRT76112.1.
- H2O + CTP => PPi + CMP + 2 H+ in the cytosol. CTP diphosphohydrolase (diphosphate-forming) (EC 3.6.1.-, 3.6.1.65, 3.6.1.8), encoded by KRT77003.1.
- CDP + trdrd => H2O + dCDP + trdox in the cytosol. 2'-Deoxycytidine diphosphate:oxidized-thioredoxin 2'-oxidoreductase (EC 1.17.4.1), no gene assigned.
- dCDP + ATP <=> dCTP + ADP in the cytosol. ATP:dCDP phosphotransferase (EC 2.7.4.6), encoded by KRT76112.1.
- dCMP + ATP + H+ <=> ADP + dCDP in the cytosol. ATP:dCMP phosphotransferase (EC 2.7.4.14, 2.7.4.25), encoded by KRT77294.1.
- NADPH + H+ + trdox <=> NADP + trdrd in the cytosol. NADPH:oxidized-thioredoxin oxidoreductase (EC 1.6.4.5, 1.8.1.9), encoded by KRT77345.1.
- 2'-Deoxy-5-hydroxymethylcytidine-5'-diphosphate + ATP => 2'-Deoxy-5-hydroxymethylcytidine-5'-triphosphate + ADP in the cytosol. ATP:2'-deoxy-5-hydroxymethylcytidine-5'-diphosphate phosphotransferase (EC 2.7.4.6), encoded by KRT76112.1.
- H2O + dCMP => Deoxycytidine + Phosphate in the cytosol. 2'-Deoxycytidine 5'-monophosphate phosphohydrolase (EC 3.1.3.-, 3.1.3.5), encoded by KRT76794.1 or KRT76161.1.
- H2O + H+ + Deoxycytidine => NH3 + Deoxyuridine in the cytosol. Deoxycytidine aminohydrolase (EC 3.5.4.14, 3.5.4.5), encoded by KRT76837.1.
- Deoxyuridine + ATP => dUMP + ADP + H+ in the cytosol. ATP:deoxyuridine 5'-phosphotransferase (EC 2.7.1.21), encoded by KRT77153.1.
- ATP + H+ + dUMP <=> ADP + dUDP in the cytosol. ATP:dUMP phosphotransferase (EC 2.7.4.4, 2.7.4.9), encoded by KRT75721.1.
- dUDP + ATP <=> dUTP + ADP in the cytosol. ATP:dUDP phosphotransferase (EC 2.7.4.6), encoded by KRT76112.1.
- H2O + dUMP => Phosphate + Deoxyuridine in the cytosol. 2'-Deoxyuridine 5'-monophosphate phosphohydrolase (EC 3.1.3.5), encoded by KRT76161.1 or KRT76794.1 or KRT76161.1.
- Phosphate + Deoxyuridine <=> Uracil + deoxyribose-1-phosphate in the cytosol. deoxyuridine:orthophosphate 2-deoxy-D-ribosyltransferase (EC 2.4.2.1, 2.4.2.23, 2.4.2.3), encoded by KRT76807.1 or KRT76806.1.
- Uracil + PRPP => PPi + H+ + UMP in the cytosol. UMP:diphosphate phospho-alpha-D-ribosyltransferase (EC 2.4.2.9), encoded by KRT77148.1.
- H2O + UMP => Uridine + Phosphate in the cytosol. Uridine 5'-monophosphate phosphohydrolase (EC 3.1.3.5), encoded by KRT76794.1 or KRT76161.1.
- Phosphate + Uridine <=> Uracil + Ribose 1-phosphate in the cytosol. Uridine:phosphate alpha-D-ribosyltransferase (EC 2.4.2.2, 2.4.2.3), encoded by KRT76806.1.
- Phosphate + Cytidine <=> Cytosine + Ribose 1-phosphate in the cytosol. Cytidine:orthophosphate alpha-D-ribosyltransferase (EC 2.4.2.2), encoded by KRT76806.1.
- Cytosine + H2O + H+ => Uracil + NH3 in the cytosol. Cytosine aminohydrolase (EC 3.5.4.1), encoded by KRT76426.1 or KRT76787.1.
- ATP + H+ + UMP <=> ADP + UDP in the cytosol. ATP:UMP phosphotransferase (EC 2.7.4.14, 2.7.4.22, 2.7.4.4), encoded by KRT76253.1.
- Thymidine + Phosphate <=> Thymine + deoxyribose-1-phosphate in the cytosol. thymidine:phosphate deoxy-alpha-D-ribosyltransferase (EC 2.4.2.2, 2.4.2.4), encoded by KRT76806.1.
- 5-10-Methylenetetrahydrofolate + dUMP => dTMP + Dihydrofolate in the cytosol. 5,10-Methylenetetrahydrofolate:dUMP C-methyltransferase (EC 2.1.1.45), no gene assigned.
- dTMP + H2O => Phosphate + Thymidine in the cytosol. Thymidylate 5'-phosphohydrolase (EC 3.1.3.35, 3.1.3.5), encoded by KRT76794.1 or KRT76161.1.
- ATP + Thymidine => ADP + H+ + dTMP in the cytosol. ATP:thymidine 5'-phosphotransferase (EC 2.7.1.21), encoded by KRT77153.1.
- ATP + H+ + dTMP <=> ADP + dTDP in the cytosol. ATP:dTMP phosphotransferase (EC 2.7.4.12, 2.7.4.13, 2.7.4.9), encoded by KRT75721.1.
- ATP + dTDP <=> ADP + TTP in the cytosol. ATP:dTDP phosphotransferase (EC 2.7.4.6), encoded by KRT76112.1.
- H2O + CMP => Cytidine + Phosphate in the cytosol. Cytidine-5'-monophosphate phosphohydrolase (EC 3.1.3.5, 3.1.3.91), encoded by KRT76794.1 or KRT76161.1.
- H2O + H+ + Cytidine => NH3 + Uridine in the cytosol. Cytidine aminohydrolase (EC 3.5.4.5), encoded by KRT76837.1.
- 5-Methylcytosine + H2O + H+ => NH3 + Thymine in the cytosol. 5-Methylcytosine aminohydrolase (EC 3.5.4.1), encoded by KRT76426.1 or KRT76787.1.
- L-Aspartate + Carbamoylphosphate => N-Carbamoyl-L-aspartate + Phosphate + H+ in the cytosol. Carbamoyl-phosphate:L-aspartate carbamoyltransferase (EC 2.1.3.2), encoded by KRT77845.1.
- UppppU + H2O => UTP + H+ + UMP in the cytosol. P1,P4-bis(5'-uridyl)-tetraphosphate uridylohydrolase (EC 3.6.1.17), encoded by KRT76436.1.
- H2O + UTP => PPi + 2 H+ + UMP in the cytosol. Uridine triphosphate pyrophosphohydrolase (EC 3.6.1.19, 3.6.1.8), encoded by KRT77003.1.
- H2O + ATP + L-Glutamine + UTP => ADP + Phosphate + L-Glutamate + CTP + 2 H+ in the cytosol. UTP:L-glutamine amido-ligase (ADP-forming) (EC 6.3.4.2), encoded by KRT76811.1.
- ATP + NH3 + UTP => ADP + Phosphate + CTP + 2 H+ in the cytosol. UTP:ammonia ligase(ADP-forming) (EC 6.3.4.2), encoded by KRT76811.1.
- ATP + UDP <=> ADP + UTP in the cytosol. ATP:UDP phosphotransferase (EC 2.7.4.6), encoded by KRT76112.1.
- S-Dihydroorotate + NAD <=> NADH + H+ + Orotate in the cytosol. (S)-dihydroorotate:NAD+ oxidoreductase (EC 1.3.1.14, 1.3.3.2), encoded by KRT75574.1.
- Orotate + PRPP => PPi + H+ + Orotidylic acid in the cytosol. Orotidine-5'-phosphate:diphosphate phospho-alpha-D-ribosyl-transferase (EC 2.4.2.10), encoded by KRT75534.1.
- Orotidylic acid + H+ => UMP + CO2 in the cytosol. orotidine-5'-phosphate carboxy-lyase (UMP-forming) (EC 4.1.1.23), encoded by KRT75575.1 or KRT75535.1.
- Hydrouracil + H2O => 3-Ureidopropanoate + H+ in the cytosol. 5,6-Dihydrouracil amidohydrolase (EC 3.5.2.2), encoded by KRT77842.1.
- Dihydrothymine + H2O => 3-Ureidoisobutyrate + H+ in the cytosol. 5,6-Dihydrothymine amidohydrolase (EC 3.5.2.2), encoded by KRT77842.1.